Cardiolipin Biosynthesis CL(i-13:0/a-15:0/i-15:0/i-19:0) (SMP0055761, PW056678)

Organism: Homo sapiens
Category: Disease

Description
Cardiolipin (CL) is an important component of the inner mitochondrial membrane where it constitutes about 20% of the total lipid composition. It is essential for the optimal function of numerous enzymes that are involved in mitochondrial energy metabolism. (Wikipedia) Cardiolipin biosynthesis occurs mainly in the mitochondria, but there also exists an alternative synthesis route for CDP-diacylglycerol that takes place in the endoplasmic reticulum. This second route may supplement this pathway. All membrane-localized enzymes are coloured dark green in the image. First, dihydroxyacetone phosphate (or glycerone phosphate) from glycolysis is used by the cytosolic enzyme glycerol-3-phosphate dehydrogenase [NAD(+)] to synthesize sn-glycerol 3-phosphate. Second, the mitochondrial outer membrane enzyme glycerol-3-phosphate acyltransferase esterifies an acyl-group to the sn-1 position of sn-glycerol 3-phosphate to form 1-acyl-sn-glycerol 3-phosphate (lysophosphatidic acid or LPA). Third, the enzyme 1-acyl-sn-glycerol-3-phosphate acyltransferase converts LPA into phosphatidic acid (PA or 1,2-diacyl-sn-glycerol 3-phosphate) by esterifying an acyl-group to the sn-2 position of the glycerol backbone. PA is then transferred to the inner mitochondrial membrane to continue cardiolipin synthesis. Fourth, magnesium-dependent phosphatidate cytidylyltransferase catalyzes the conversion of PA into CDP-diacylglycerol. Fifth, CDP-diacylglycerol--glycerol-3-phosphate 3-phosphatidyltransferase synthesizes phosphatidylglycerophosphate (PGP). Sixth, phosphatidylglycerophosphatase and protein-tyrosine phosphatase dephosphorylates PGP to form phosphatidylglycerol (PG). Last, cardiolipin synthase catalyzes the synthesis of cardiolipin by transferring a phosphatidyl group from a second CDP-diacylglycerol to PG. It requires a divalent metal cation cofactor. Newly synthesized cardiolipins undergo remodeling, a process carried out by the enzyme tafazzin. A mutated tafazzin gene disrupts this post-synthetic remodeling and causes Barth syndrome (BTHS), an X-linked human disease (PMID: 16973164). BTHS patients seem to lack acyl specificity and consequently, many potential cardiolipin species can exist (PMID: 16226238).

Reactions and transport
1. NADH + Dihydroxyacetone phosphate + Hydrogen Ion => NAD + Glycerol 3-phosphate; catalyst: Glycerol-3-phosphate dehydrogenase [NAD(+)], cytoplasmic (GPD1)
2. Isotridecanoyl-CoA + Glycerol 3-phosphate => Coenzyme A + LPA(i-13:0/0:0); catalyst: Glycerol-3-phosphate acyltransferase 1, mitochondrial (GPAM)
3. LPA(i-13:0/0:0) + Anteisopentadecanoyl-CoA => Coenzyme A + PA(i-13:0/a-15:0); catalyst: 1-acyl-sn-glycerol-3-phosphate acyltransferase epsilon (AGPAT5)
4. Cytidine triphosphate + PA(i-13:0/a-15:0) => CDP-DG(i-13:0/a-15:0) + Pyrophosphate; catalyst: Phosphatidate cytidylyltransferase 2 (CDS2); EC 2.7.7.41
5. CDP-DG(i-13:0/a-15:0) + Glycerol 3-phosphate => PGP(i-13:0/a-15:0) + Cytidine monophosphate; catalyst: CDP-diacylglycerol--glycerol-3-phosphate 3-phosphatidyltransferase, mitochondrial (PGS1); EC 2.7.8.5
6. PGP(i-13:0/a-15:0) + Water => PG(i-13:0/a-15:0) + Phosphate; catalyst: Phosphatidylglycerophosphatase and protein-tyrosine phosphatase 1 (PTPMT1)
7. CDP-DG(i-15:0/i-19:0) + PG(i-13:0/a-15:0) => Cytidine monophosphate + CL(i-13:0/a-15:0/i-15:0/i-19:0); catalyst: Cardiolipin synthase (CRLS1)

Linked pathways
Glycolysis via Dihydroxyacetone phosphate

Proteins
Phosphatidate cytidylyltransferase 2 (CDS2, O95674); Cardiolipin synthase (CRLS1, Q9UJA2); CDP-diacylglycerol--glycerol-3-phosphate 3-phosphatidyltransferase, mitochondrial (PGS1, Q32NB8); Glycerol-3-phosphate acyltransferase 1, mitochondrial (GPAM, Q9HCL2); Glycerol-3-phosphate dehydrogenase [NAD(+)], cytoplasmic (GPD1, P21695); Phosphatidylglycerophosphatase and protein-tyrosine phosphatase 1 (PTPMT1, Q8WUK0); 1-acyl-sn-glycerol-3-phosphate acyltransferase epsilon (AGPAT5, Q9NUQ2)

Metabolites
Anteisopentadecanoyl-CoA; CDP-DG(i-13:0/a-15:0); CDP-DG(i-15:0/i-19:0); CL(i-13:0/a-15:0/i-15:0/i-19:0); Coenzyme A; Cytidine monophosphate; Cytidine triphosphate; Dihydroxyacetone phosphate; Glycerol 3-phosphate; Hydrogen Ion; Isotridecanoyl-CoA; LPA(i-13:0/0:0); NAD; NADH; PA(i-13:0/a-15:0); PG(i-13:0/a-15:0); PGP(i-13:0/a-15:0); Phosphate; Pyrophosphate; Water

References
PMID 16678169, PMID 21173190, PMID 22409430, PMID 18238778, PMID 16460752, PMID 24549054, PMID 7772607, PMID 14702039, PMID 17974005